AGORA2 Escherichia coli DEC9C: Purine synthesis
Organism: Escherichia coli DEC9C
13 reactions and 15 genes.

1. adenylsuccinate lyase, EC 4.3.2.2
   N6-(1,2-Dicarboxyethyl)-AMP <-> AMP + Fumarate  (cytosol)
   Genes: (BD56_RS17220 or WP_000423729.1) or (WP_000423729.1 or BD56_RS17220)
   Rhea 16856; KEGG R01083; MetaNetX MNXR95493

2. adenylosuccinate lyase, EC 4.3.2.2
   (S)-2-[5-Amino-1-(5-phospho-D-ribosyl)imidazole-4-carboxamido]succinate <-> 5-Amino-1-(5-Phospho-D-ribosyl)imidazole-4-carboxamide + Fumarate  (cytosol)
   Genes: (WP_000423729.1 or BD56_RS17220) or (BD56_RS17220 or WP_000423729.1)
   MetaNetX MNXR95494

3. Phosphoribosylaminoimidazolecarboxamide Formyltransferase, EC 2.1.2.3
   10-Formyltetrahydrofolate + 5-Amino-1-(5-Phospho-D-ribosyl)imidazole-4-carboxamide <-> 5-Formamido-1-(5-phospho-D-ribosyl)imidazole-4-carboxamide + 5,6,7,8-Tetrahydrofolate  (cytosol)
   Genes: 868177.3.4686_12.peg
   Rhea 22195; KEGG R04560; MetaNetX MNXR95639

4. IMP Cyclohydrolase, EC 2.1.2.3, 3.5.4.10
   H2O + IMP <-> 5-Formamido-1-(5-phospho-D-ribosyl)imidazole-4-carboxamide  (cytosol)
   Genes: 868177.3.4686_12.peg
   Rhea 18448; KEGG R01127; MetaNetX MNXR100783

5. Glutamine Phosphoribosyldiphosphate Amidotransferase, EC 2.4.2.14
   L-glutamine + H2O + 5-Phospho-alpha-D-ribose 1-diphosphate -> L-glutamate + Diphosphate + 5-Phospho-beta-D-ribosylamine  (cytosol)
   Genes: 868177.3.2746.peg
   Rhea 14908; KEGG R01072; MetaNetX MNXR100287

6. phosphoribosylglycinamide synthetase, EC 6.3.4.13
   ATP + Glycine + 5-Phospho-beta-D-ribosylamine -> ADP + N1-(5-Phospho-D-ribosyl)glycinamide + H+ + phosphate  (cytosol)
   Genes: 868177.3.4685.peg
   MetaNetX MNXR69784

7. phosphoribosylglycinamide formyltransferase, irreversible, EC 2.1.2.2
   10-Formyltetrahydrofolate + N1-(5-Phospho-D-ribosyl)glycinamide -> N2-Formyl-N1-(5-phospho-D-ribosyl)glycinamide + H+ + 5,6,7,8-Tetrahydrofolate  (cytosol)
   Genes: 868177.3.2185_4.peg or 868177.3.2995_3.peg
   MetaNetX MNXR2551

8. Phosphoribosylformylglycinamidine Synthase, EC 6.3.5.3
   ATP + N2-Formyl-N1-(5-phospho-D-ribosyl)glycinamide + L-glutamine + H2O -> ADP + 2-(Formamido)-N1-(5-phospho-D-ribosyl)acetamidine + L-glutamate + H+ + phosphate  (cytosol)
   Genes: 868177.3.3055_5_6.peg or 868177.3.3055_5_6.peg
   MetaNetX MNXR103165

9. phosphoribosylaminoimidazole synthase, EC 6.3.3.1
   ATP + 2-(Formamido)-N1-(5-phospho-D-ribosyl)acetamidine -> ADP + 5-amino-1-(5-phospho-D-ribosyl)imidazole + 2 H+ + phosphate  (cytosol)
   Genes: 868177.3.2994_8.peg
   MetaNetX MNXR103157

10. Phosphoribosylaminoimidazole carboxylase, EC 4.1.1.21
   5-amino-1-(5-phospho-D-ribosyl)imidazole + ATP + Bicarbonate -> 5-amino-1-(5-phospho-D-ribosyl)imidazole-4-carboxylate + ADP + H+ + phosphate  (cytosol)
   Genes: 868177.3.559_9.peg or 868177.3.560_22.peg
   MetaNetX MNXR79878

11. phosphoribosylaminoimidazolesuccinocarboxamide synthase, EC 6.3.2.6
   5-amino-1-(5-phospho-D-ribosyl)imidazole-4-carboxylate + L-aspartate + ATP -> (S)-2-[5-Amino-1-(5-phospho-D-ribosyl)imidazole-4-carboxamido]succinate + ADP + H+ + phosphate  (cytosol)
   Genes: 868177.3.2970_10.peg
   MetaNetX MNXR103158

12. GAR transformylase-T, EC 2.1.2.-
   ATP + Formate + N1-(5-Phospho-D-ribosyl)glycinamide -> ADP + N2-Formyl-N1-(5-phospho-D-ribosyl)glycinamide + H+ + phosphate  (cytosol)
   Genes: WP_000173494.1 or BD56_RS13940
   MetaNetX MNXR2552

13. Insosine Kinase, EC 2.7.1.73
   ATP + Inosine -> ADP + H+ + IMP  (cytosol)
   Genes: BD56_RS21385
   Rhea 21143; KEGG R01131; MetaNetX MNXR100845

Genes: BD56_RS17220, WP_000423729.1, 868177.3.4686_12.peg, 868177.3.559_9.peg, 868177.3.560_22.peg, 868177.3.2185_4.peg, 868177.3.2995_3.peg, WP_000173494.1, BD56_RS13940, 868177.3.2746.peg, BD56_RS21385, 868177.3.4685.peg, 868177.3.2994_8.peg, 868177.3.2970_10.peg, 868177.3.3055_5_6.peg